Glycine, serine, alanine, and threonine metabolism in Clostridium botulinum A str Hall
Subsystem of AGORA2 Clostridium botulinum A str Hall, a genome-scale metabolic model of Clostridium botulinum A str Hall, version 2.01. It holds 18 reactions and 26 genes.

1. aspartate kinase, irreversible
   L-aspartate + ATP -> 4-Phospho-L-aspartate + ADP  (cytosol)
   Genes: 441771.6.1598.peg or 441771.6.2186.peg or 441771.6.3157.peg

2. aspartate-semialdehyde dehydrogenase, EC 1.2.1.11
   L-Aspartate 4-semialdehyde + NADP+ + phosphate <-> 4-Phospho-L-aspartate + H+ + NADPH  (cytosol)
   Genes: 441771.6.2975_2.peg

3. choline dehydrogenase, EC 1.1.1.-, 1.1.1.1
   Choline + NAD+ -> betaine aldehyde + H+ + NADH  (cytosol)
   Genes: g.1489.peg.1632 or g.1489.peg.2253

4. homoserine dehydrogenase (NADH), EC 1.1.1.3
   L-homoserine + NAD+ <-> L-Aspartate 4-semialdehyde + H+ + NADH  (cytosol)
   Genes: 441771.6.1599.peg or 441771.6.1752.peg

5. homoserine dehydrogenase (NADPH), EC 1.1.1.3
   L-homoserine + NADP+ <-> L-Aspartate 4-semialdehyde + H+ + NADPH  (cytosol)
   Genes: 441771.6.1599.peg or 441771.6.1752.peg

6. homoserine kinase, EC 2.7.1.39
   ATP + L-homoserine -> ADP + H+ + O-phosphonato-L-homoserine(2-)  (cytosol)
   Genes: 441771.6.1597_6.peg

7. Threonine Synthase, EC 4.2.3.1
   H2O + O-phosphonato-L-homoserine(2-) -> phosphate + L-threonine  (cytosol)
   Genes: 441771.6.1596.peg

8. Threonine aldolase
   L-threonine -> Acetaldehyde + Glycine  (cytosol)
   Genes: 441771.6.2087.peg

9. glycine-cleavage complex, EC 1.4.4.2
   Glycine + H+ + Lipoylprotein -> S-Aminomethyldihydrolipoylprotein + CO2  (cytosol)
   Genes: ((g.1489.peg.3296)) or ((g.1489.peg.3276))

10. glycine cleavage complex, EC 2.1.2.10
   S-Aminomethyldihydrolipoylprotein + 5,6,7,8-Tetrahydrofolate -> Dihydrolipolprotein + 5,10-Methylenetetrahydrofolate + Ammonium  (cytosol)
   Genes: ((g.1489.peg.3320) and (g.1489.peg.3206)) or ((g.1489.peg.1443))

11. glycine-cleavage complex, EC 1.8.1.4
   Dihydrolipolprotein + NAD+ -> H+ + Lipoylprotein + NADH  (cytosol)
   Genes: ((g.1489.peg.3399)) or ((g.1489.peg.3320)) or ((g.1489.peg.3276) and (g.1489.peg.3320) and (g.1489.peg.3296))

12. L-threonine dehydrogenase, EC 1.1.1.103
   NAD+ + L-threonine -> L-2-amino-3-oxobutanoic acid + H+ + NADH  (cytosol)
   Genes: 441771.6.2018.peg

13. L-Threonine Deaminase, EC 4.3.1.19
   L-threonine -> 2-Oxobutanoate + Ammonium  (cytosol)
   Genes: 441771.6.3325_1.peg

14. 3-Phospho-D-glycerateNAD+ 2-oxidoreductase, EC 1.1.1.95
   3-Phospho-D-glycerate + NAD+ <-> 3-phosphonatooxypyruvate(3-) + H+ + NADH  (cytosol)
   Genes: 441771.6.1104.peg

15. Phosphoserine Phosphatase (L-Serine), EC 3.1.3.3
   H2O + O-Phospho-L-serine -> phosphate + L-serine  (cytosol)
   Genes: 441771.6.1061_4.peg or 441771.6.2557_4.peg

16. L-Serine hydro-lyase (adding homocysteine)
   Hydrogen sulfide + L-serine -> L-cysteine + H2O  (cytosol)
   Genes: g.1489.peg.3083

17. glycine hydroxymethyltransferase
   L-serine + 5,6,7,8-Tetrahydrofolate -> Glycine + H2O + 5,10-Methylenetetrahydrofolate  (cytosol)
   Genes: 441771.6.2388.peg

18. serine-pyruvate aminotransferase, EC 2.6.1.51
   Pyruvate + L-serine <-> L-alanine + 3-hydroxypyruvate  (cytosol)
   Genes: g.1489.peg.100 or g.1489.peg.584